One subsystem of AGORA2 Shigella flexneri 2002017, a genome-scale metabolic model of Shigella flexneri 2002017, version 2.01: 3 reactions and 2 genes.

1. nitric oxide dioxygenase, EC 1.14.12.17
   NADH + 2 Nitric oxide + 2 O2 → H+ + NAD+ + 2 Nitrate  (cytosol)
   Genes: 591020.3.3099_88.peg

2. nitric oxide dioxygenase, EC 1.14.12.17
   NADPH + 2 Nitric oxide + 2 O2 → H+ + NADP+ + 2 Nitrate  (cytosol)
   Genes: 591020.3.3099_88.peg

3. Ureidoglycolate hydrolase, EC 3.5.3.19
   H2O + 2 H+ + (-)-Ureidoglycolate → CO2 + glyoxylate + 2 Ammonium  (cytosol)
   Genes: g.2556.peg.4751

Subsystem: Nitrogen metabolism